GCA_001314995.1 (dienerlab/2026_strain_course): L-ornithine biosynthesis I
Organism: an organism or community that the file does not name
4 reactions and 4 genes.

1. N2-Acetyl-L-ornithine:2-oxoglutarate aminotransferase, EC 2.6.1.11
   2-Oxoglutarate + N-Acetylornithine <-> L-Glutamate + 2-Acetamido-5-oxopentanoate  (cytosol)
   Genes: CP012938_1_3808

2. Acetyl-CoA:L-glutamate N-acetyltransferase, EC 2.3.1.1
   L-Glutamate + Acetyl-CoA -> H+ + CoA + N-Acetyl-L-glutamate  (cytosol)
   Genes: CP012938_1_3776

3. ATP:N-acetyl-L-glutamate 5-phosphotransferase, EC 2.7.2.8
   ATP + N-Acetyl-L-glutamate <-> ADP + n-acetylglutamyl-phosphate  (cytosol)
   Genes: CP012938_1_3471

4. N-acetyl-L-glutamate-5-semialdehyde:NADP+ 5-oxidoreductase (phosphrylating), EC 1.2.1.38
   Phosphate + NADP + 2-Acetamido-5-oxopentanoate <-> H+ + NADPH + n-acetylglutamyl-phosphate  (cytosol)
   Genes: CP012938_1_3809

Genes: CP012938_1_3776, CP012938_1_3808, CP012938_1_3471, CP012938_1_3809